One subsystem of AGORA2 Vallitalea sp S15, a genome-scale metabolic model of Vallitalea sp S15, version 2.01: 24 reactions and 19 genes.

1. (R)-2,3-Dihydroxy-3-methylpentanoate:NADP+ oxidoreductase, EC 1.1.1.86
   (R)-2,3-Dihydroxy-3-methylpentanoate + NADP+ <=> (R)-3-Hydroxy-3-methyl-2-oxopentanoate + H+ + NADPH  (cytosol)
   Genes: C1Y58_RS10425
   MetaNetX MNXR83171

2. (S)-2-Aceto-2-hydroxybutanoate isomerase, EC 1.1.1.86, 5.4.99.3
   (S)-2-Aceto-2-hydroxybutanoate <=> (R)-3-Hydroxy-3-methyl-2-oxopentanoate  (cytosol)
   Genes: C1Y58_RS10425
   MetaNetX MNXR76597

3. acyl-CoA dehydrogenase (Isobutiryl-CoA), EC 1.3.8.1
   2 isobutyryl-CoA(4-) + O2 => 2 2-Methylprop-2-enoyl-CoA + 2 H2O  (cytosol)
   Genes: C1Y58_RS09675
   MetaNetX MNXR428

4. dihydroxy-acid dehydratase (2,3-dihydroxy-3-methylbutanoate), EC 4.2.1.9
   (R)-2,3-Dihydroxy-3-methylbutanoate => 3-methyl-2-oxobutanoate + H2O  (cytosol)
   Genes: C1Y58_RS10395
   MetaNetX MNXR68691

5. 3-methyl-2-oxobutanoate synthase, EC 2.3.3.13, 4.1.3.12
   3-Carboxy-3-hydroxy-4-methylpentanoate + CoA + H+ <=> 3-methyl-2-oxobutanoate + Acetyl-CoA + H2O  (cytosol)
   Genes: C1Y58_RS10420
   MetaNetX MNXR3135

6. Valine Transaminase, EC 2.6.1.42, 2.6.1.6
   2-Oxoglutarate + L-valine <=> 3-methyl-2-oxobutanoate + L-glutamate  (cytosol)
   Genes: C1Y58_RS10550
   KEGG R01214; MetaNetX MNXR96230

7. Isoleucine Transaminase, EC 2.6.1.42
   2-Oxoglutarate + L-isoleucine <=> 3-methyl-2-oxopentanoate + L-glutamate  (cytosol)
   Genes: C1Y58_RS10550
   Rhea 24804; KEGG R02199; MetaNetX MNXR96228

8. 2-oxoisovalerate dehydrogenase (acylating; 3-methyl-2-oxopentanoate), EC 1.2.1.25
   3-methyl-2-oxopentanoate + CoA + NAD+ => 2-methylbutanoyl-CoA(4-) + CO2 + NADH  (cytosol)
   MetaNetX MNXR79602

9. (S)-2-methylbutanoyl-CoA:oxygen 2,3-oxidoreductase, EC 1.3.8.1
   2 2-methylbutanoyl-CoA(4-) + O2 => 2 2-methylcrotonoyl-CoA(4-) + 2 H2O  (cytosol)
   Genes: C1Y58_RS09675
   MetaNetX MNXR79601

10. Leucine Transaminase, EC 2.6.1.42, 2.6.1.6, 2.6.1.67
   2-Oxoglutarate + L-leucine <=> 4-methyl-2-oxopentanoate + L-glutamate  (cytosol)
   Genes: C1Y58_RS10550
   Rhea 18324; KEGG R01090; MetaNetX MNXR96229

11. 2-oxoisovalerate dehydrogenase (acylating; 4-methyl-2-oxopentaoate), EC 1.2.1.25
   4-methyl-2-oxopentanoate + CoA + NAD+ <=> CO2 + Isovaleryl-CoA + NADH  (cytosol)
   MetaNetX MNXR3955

12. Dihydroxy-acid dehydratase (2,3-dihydroxy-3-methylpentanoate), EC 4.2.1.9
   (R)-2,3-Dihydroxy-3-methylpentanoate => 3-methyl-2-oxopentanoate + H2O  (cytosol)
   Genes: C1Y58_RS10395
   MetaNetX MNXR79704

13. 3-isopropylmalate dehydrogenase (EC 1.1.1.85)
   3-Carboxy-2-hydroxy-4-methylpentanoate + NAD+ <=> 3-Carboxy-4-methyl-2-oxopentanoate + H+ + NADH  (cytosol)
   Genes: C1Y58_RS01455 or C1Y58_RS10400
   MetaNetX MNXR3132

14. 3-isopropylmalate dehydratase, EC 4.2.1.33
   3-Carboxy-2-hydroxy-4-methylpentanoate <=> 2-Isopropylmaleate + H2O  (cytosol)
   Genes: C1Y58_RS10405 or C1Y58_RS10410 or (C1Y58_RS10410 and C1Y58_RS10405)
   MetaNetX MNXR3134

15. 2-isopropylmalate hydratase, EC 4.2.1.33
   2-Isopropylmaleate + H2O <=> 3-Carboxy-3-hydroxy-4-methylpentanoate  (cytosol)
   Genes: C1Y58_RS10405 or C1Y58_RS10410 or (C1Y58_RS10410 and C1Y58_RS10405)
   MetaNetX MNXR3133

16. ketol-acid reductoisomerase (2,3-dihydroxy-3-methylbutanoate), EC 1.1.1.86
   (R)-2,3-Dihydroxy-3-methylbutanoate + NADP+ <=> (S)-2-Acetolactate + H+ + NADPH  (cytosol)
   Genes: C1Y58_RS10425
   MetaNetX MNXR69294

17. 2-Acetolactate pyruvate-lyase (carboxylating), EC 2.2.1.6
   (S)-2-Acetolactate + Thiamine diphosphate <=> Hydroxy ethyl Thiamin diphosphate + Pyruvate  (cytosol)
   Genes: C1Y58_RS10390 and C1Y58_RS10430
   MetaNetX MNXR70454

18. (S)-2-Aceto-2-hydroxybutanoate pyruvate-lyase (carboxylating), EC 2.2.1.6
   2-Oxobutanoate + Hydroxy ethyl Thiamin diphosphate <=> (S)-2-Aceto-2-hydroxybutanoate + Thiamine diphosphate  (cytosol)
   Genes: C1Y58_RS10390 and C1Y58_RS10430
   MetaNetX MNXR79679

19. pyruvatethiamin diphosphate acetaldehydetransferase, EC 2.2.1.6
   H+ + Pyruvate + Thiamine diphosphate => CO2 + Hydroxy ethyl Thiamin diphosphate  (cytosol)
   Genes: C1Y58_RS10390 and C1Y58_RS10430
   MetaNetX MNXR73600

20. (S)-2-Acetolactate isomerase, EC 5.4.99.3, 1.1.1.86
   (S)-2-Acetolactate <=> 2-Oxo-3-hydroxyisovalerate  (cytosol)
   Genes: C1Y58_RS10425
   MetaNetX MNXR74397

21. ketol-acid reductoisomerase (2,3-dihydroxy-3-methylbutanoate), EC 1.1.1.86
   (R)-2,3-Dihydroxy-3-methylbutanoate + NADP+ <=> 2-Oxo-3-hydroxyisovalerate + H+ + NADPH  (cytosol)
   Genes: C1Y58_RS10425
   MetaNetX MNXR74267

22. 2-Methylacetyl-CoA thiolase, EC 2.3.1.16
   2-methylacetoacetyl-CoA(4-) + CoA => Acetyl-CoA + Propanoyl-CoA  (cytosol)
   Genes: C1Y58_RS24415 or C1Y58_RS11875 or C1Y58_RS09660
   MetaNetX MNXR342

23. methylmalonate-semialdehyde dehydrogenase (propanol), EC 1.2.1.27
   CoA + NAD+ + Propanal => H+ + NADH + Propanoyl-CoA  (cytosol)
   Genes: C1Y58_RS11225
   MetaNetX MNXR3606

24. 3-oxoacid CoA-transferase (Succinyl-CoA: acetoacetate), EC 2.8.3.5
   Acetoacetate + Succinyl-CoA <=> Acetoacetyl-CoA + Succinate  (cytosol)
   Genes: (C1Y58_RS09725 or C1Y58_RS24405) and (C1Y58_RS09720 or C1Y58_RS24410)
   MetaNetX MNXR3946

Genes: C1Y58_RS10425, C1Y58_RS10420, C1Y58_RS10390, C1Y58_RS10430, C1Y58_RS09675, C1Y58_RS10395, C1Y58_RS10550, C1Y58_RS01455, C1Y58_RS10400, C1Y58_RS10405, C1Y58_RS10410, C1Y58_RS24415, C1Y58_RS11875, C1Y58_RS09660, C1Y58_RS11225, C1Y58_RS09725, C1Y58_RS24405, C1Y58_RS09720, C1Y58_RS24410

Subsystem: Valine, leucine, and isoleucine metabolism